AGORA2 Enterococcus faecalis B1249: Vitamin B12 metabolism
Organism: Enterococcus faecalis B1249
11 reactions and 1 gene.

- ATP + Cobinamide + H+ <-> Adenosyl cobinamide + triphosphate(5-) in the cytosol. Cobinamide adenyltransferase (EC 2.5.1.17), no gene assigned.
- Adenosyl cobinamide + ATP -> Adenosyl cobinamide phosphate + ADP + H+ in the cytosol. Adenosyl cobinamide kinase (EC 2.7.1.156), no gene assigned.
- Adenosyl cobinamide phosphate + GTP + H+ -> Adenosine-GDP-cobinamide + Diphosphate in the cytosol. Adenosyl cobinamide phosphate guanyltransferase (EC 2.7.1.156), no gene assigned.
- Adenosine-GDP-cobinamide + N1-(alpha-D-ribosyl)-5,6-dimethylbenzimidazole -> Adenosylcobalamin + GMP + H+ in the cytosol. Adenosylcobalamin 5-phosphate synthase (EC 3.1.3.73), no gene assigned.
- 2 S-Adenosyl-L-methionine + Coproporphyrinogen III -> 2 CO2 + 2 5-Deoxyadenosine + 2 L-methionine + Protoporphyrinogen IX in the cytosol. Oxygen Independent coproporphyrinogen-III oxidase (EC 1.3.99.22), no gene assigned.
- 3 Fumarate + Protoporphyrinogen IX -> Protoporphyrin + 3 Succinate in the cytosol. protoporphyrinogen oxidase (anaerobic) (EC 1.3.3.4), no gene assigned.
- ATP + Cob(I)yrinate a,c diamide + H+ -> Adenosyl cobyrinate diamide + triphosphate(5-) in the cytosol. cob(I)yrinic acid a,c-diamide adenosyltransferase (EC 2.5.1.17), encoded by 1157380.3.1883_31.peg.
- N1-(5-Phospho-alpha-D-ribosyl)-5,6-dimethylbenzimidazole + H2O -> phosphate + N1-(alpha-D-ribosyl)-5,6-dimethylbenzimidazole in the cytosol. alpha-ribazole 5-phosphate phosphatase (EC 3.1.3.-), no gene assigned.
- 2 S-Adenosyl-L-methionine + Uroporphyrinogen III -> 2 S-Adenosyl-L-homocysteine + dihydrosirohydrochlorin + H+ in the cytosol. uroporphyrinogen methyltransferase (EC 2.1.1.107), no gene assigned.
- dihydrosirohydrochlorin + NAD+ -> H+ + NADH + sirohydrochlorin in the cytosol. sirohydrochlorin dehydrogenase (NAD) (EC 1.3.1.76, 2.1.1.107), no gene assigned.
- Fe2+ + sirohydrochlorin -> 3 H+ + Siroheme in the cytosol. sirohydrochlorin ferrochelatase (EC 2.1.1.107, 1.3.1.76, 4.99.1.4), no gene assigned.